Starch and sucrose metabolism in Ligilactobacillus salivarius
Subsystem of Lactobacillus salivarius strain 778_LSAL (Tjmoutinho/Lactobacillus), a genome-scale metabolic model of Ligilactobacillus salivarius. It holds 6 reactions and 6 genes.
The model file names no subsystems; reactions are grouped by the subsystem or pathway that their identifiers have in BiGG, VMH, KEGG or MetaCyc, so a group may be only a fragment of its pathway.

1. ATP:alpha-D-glucose-1-phosphate adenylyltransferase, EC 2.7.7.27
   ATP + Glucose-1-phosphate <-> PPi + ADPglucose  (cytosol)
   Genes: 1624_._28_._peg_._1226 and 1624_._28_._peg_._1227

2. alpha,alpha-Trehalose:orthophosphate beta-D-glucosyltransferase, EC 2.4.1.64
   Phosphate + TRHL <-> D-Glucose + beta-D-Glucose 1-phosphate  (cytosol)
   Genes: 1624_._28_._peg_._1214

3. Maltose:phosphate 1-beta-D-glucosyltransferase, EC 2.4.1.8
   Phosphate + Maltose <-> D-Glucose + beta-D-Glucose 1-phosphate  (cytosol)
   Genes: 1624_._28_._peg_._1214

4. alpha,alpha-Trehalose-6-phosphate phosphoglucohydrolase, EC 3.2.1.122, 3.2.1.93
   H2O + Trehalose 6-phosphate <-> D-Glucose + D-glucose-6-phosphate  (cytosol)
   Genes: 1624_._28_._peg_._714

5. beta-D-Glucose 1-phosphate 1,6-phosphomutase, EC 5.4.2.6
   beta-D-Glucose 1-phosphate <-> beta-D-Glucose 6-phosphate  (cytosol)
   Genes: 1624_._28_._peg_._1213 or 1624_._28_._peg_._1213

6. 3-phospho-D-glyceroyl-phosphate:alpha-D-glucose-1-phosphate 6-phosphotransferase, EC 2.7.1.106
   H+ + Glucose-1-phosphate + 1,3-Bisphospho-D-glycerate <-> 3-Phosphoglycerate + alpha-D-glucose-1,6-biphosphate  (cytosol)
   Genes: 1624_._28_._peg_._73

Genes: 1624_._28_._peg_._1226, 1624_._28_._peg_._1227, 1624_._28_._peg_._1214, 1624_._28_._peg_._73, 1624_._28_._peg_._1213, 1624_._28_._peg_._714